Methylglyoxal Metabolism in Acetanaerobacterium elongatum CGMCC 1 5012
Subsystem of EMBL GEMs Acetanaerobacterium elongatum CGMCC 1 5012, a genome-scale metabolic model of Acetanaerobacterium elongatum CGMCC 1 5012. It holds 3 reactions and 4 genes.
The model file names no subsystems; reactions are grouped by the subsystem or pathway that their identifiers have in BiGG, VMH, KEGG or MetaCyc, so a group may be only a fragment of its pathway.

1. Hydroxyacylglutathione hydrolase, EC 3.1.2.6
   H2O + (R)-S-Lactoylglutathione => Reduced glutathione + H+ + D-Lactate  (cytosol)
   Genes: WP_092639979.1

2. Methylglyoxal synthase, EC 4.2.3.3
   Dihydroxyacetone phosphate => Methylglyoxal + Phosphate  (cytosol)
   Genes: WP_092640907.1 or WP_092641133.1 (can also be spontaneous)

3. Aldose reductase (methylglyoxal), EC 1.1.1.-
   H+ + Methylglyoxal + NADPH => Acetol + NADP+  (cytosol)
   Genes: WP_092642727.1